Phenylalanine, tyrosine and tryptophan biosynthesis - Micromonospora sp. B006
KEGG pathway micb00400
Organism: Micromonospora sp. B006 (Prokaryotes > Bacteria > Actinomycetota > Micromonospora)
Projected from a reference pathway through KEGG orthologs, so not all of it need apply to this organism.
Class: Metabolism > Amino acid metabolism

Shikimate pathway, phosphoenolpyruvate + erythrose-4P => chorismate (module M00022, partly present)
1) Phosphoenolpyruvate + D-Erythrose 4-phosphate => 2-Dehydro-3-deoxy-D-arabino-heptonate 7-phosphate. Phosphoenolpyruvate + D-Erythrose 4-phosphate + H2O <=> 2-Dehydro-3-deoxy-D-arabino-heptonate 7-phosphate + Orthophosphate (R01826, EC 2.5.1.54). Catalysed by 3-deoxy-7-phosphoheptulonate synthase: MicB006_2892, MicB006_3510, MicB006_4037.
2) 2-Dehydro-3-deoxy-D-arabino-heptonate 7-phosphate => 3-Dehydroquinate. 2-Dehydro-3-deoxy-D-arabino-heptonate 7-phosphate <=> 3-Dehydroquinate + Orthophosphate (R03083, EC 4.2.3.4). Catalysed by 3-dehydroquinate synthase: MicB006_5392.
3) 3-Dehydroquinate <=> 3-Dehydroshikimate. 3-Dehydroquinate <=> 3-Dehydroshikimate + H2O (R03084, EC 4.2.1.10). Catalysed by 3-dehydroquinate dehydratase II: MicB006_5393.
4) 3-Dehydroshikimate <=> Shikimate. Reaction R02413. No gene is listed for this step.
5) Shikimate => Shikimate 3-phosphate. ATP + Shikimate <=> ADP + Shikimate 3-phosphate (R02412, EC 2.7.1.71). Catalysed by shikimate kinase: MicB006_5389.
6) Shikimate 3-phosphate <=> 5-O-(1-Carboxyvinyl)-3-phosphoshikimate. Phosphoenolpyruvate + Shikimate 3-phosphate <=> Orthophosphate + 5-O-(1-Carboxyvinyl)-3-phosphoshikimate (R03460, EC 2.5.1.19). Catalysed by 3-phosphoshikimate 1-carboxyvinyltransferase: MicB006_4272.
7) 5-O-(1-Carboxyvinyl)-3-phosphoshikimate => Chorismate. 5-O-(1-Carboxyvinyl)-3-phosphoshikimate <=> Chorismate + Orthophosphate (R01714, EC 4.2.3.5). Catalysed by chorismate synthase: MicB006_5388.

Tryptophan biosynthesis, chorismate => tryptophan (module M00023, partly present)
1) Chorismate => Anthranilate. Chorismate + Ammonia <=> Anthranilate + Pyruvate + H2O (R00985, EC 4.1.3.27). Catalysed by anthranilate synthase component I: MicB006_3424. Alternatively: Chorismate + L-Glutamine <=> Anthranilate + Pyruvate + L-Glutamate (R00986, EC 4.1.3.27). Catalysed by anthranilate synthase component I: MicB006_3424.
2) Anthranilate <=> N-(5-Phospho-D-ribosyl)anthranilate. N-(5-Phospho-D-ribosyl)anthranilate + Diphosphate <=> Anthranilate + 5-Phospho-alpha-D-ribose 1-diphosphate (R01073, EC 2.4.2.18). Catalysed by anthranilate phosphoribosyltransferase: MicB006_3569.
3) N-(5-Phospho-D-ribosyl)anthranilate <=> 1-(2-Carboxyphenylamino)-1-deoxy-D-ribulose 5-phosphate (R03509, EC 5.3.1.24). Catalysed by phosphoribosyl isomerase A: MicB006_3446.
4) 1-(2-Carboxyphenylamino)-1-deoxy-D-ribulose 5-phosphate <=> Indoleglycerol phosphate. 1-(2-Carboxyphenylamino)-1-deoxy-D-ribulose 5-phosphate <=> Indoleglycerol phosphate + CO2 + H2O (R03508, EC 4.1.1.48). Catalysed by indole-3-glycerol phosphate synthase: MicB006_3421.
5) Indoleglycerol phosphate <=> L-Tryptophan. L-Serine + Indoleglycerol phosphate <=> L-Tryptophan + D-Glyceraldehyde 3-phosphate + H2O (R02722, EC 4.2.1.20). Catalysed by tryptophan synthase alpha chain: MicB006_3419; tryptophan synthase beta chain: MicB006_3420.

Phenylalanine biosynthesis, chorismate => phenylpyruvate => phenylalanine (module M00024, partly present)
1) Chorismate <=> Prephenate (R01715, EC 5.4.99.5). Catalysed by chorismate mutase: MicB006_4412.
2) Prephenate => Phenylpyruvate. Prephenate <=> Phenylpyruvate + H2O + CO2 (R01373, EC 4.2.1.51). Catalysed by prephenate dehydratase: MicB006_6234.
3) Phenylpyruvate <=> L-Phenylalanine. L-Phenylalanine + 2-Oxoglutarate <=> Phenylpyruvate + L-Glutamate (R00694, EC 2.6.1.9). Catalysed by histidinol-phosphate aminotransferase: MicB006_1868, MicB006_2810, MicB006_3451, MicB006_3995.

Tyrosine biosynthesis, chorismate => HPP => tyrosine (module M00025, partly present)
1) Chorismate <=> Prephenate. Reaction R01715 (MicB006_4412), as in step 1 of module M00024.
2) Prephenate <=> 3-(4-Hydroxyphenyl)pyruvate. Prephenate + NAD+ <=> 3-(4-Hydroxyphenyl)pyruvate + CO2 + NADH + H+ (R01728, EC 1.3.1.12). Catalysed by prephenate dehydrogenase: MicB006_4335.
3) 3-(4-Hydroxyphenyl)pyruvate <=> L-Tyrosine. L-Tyrosine + 2-Oxoglutarate <=> 3-(4-Hydroxyphenyl)pyruvate + L-Glutamate (R00734, EC 2.6.1.9). Catalysed by histidinol-phosphate aminotransferase: MicB006_1868, MicB006_2810, MicB006_3451, MicB006_3995.

Further reactions
- L-Arogenate => L-Phenylalanine. L-Arogenate <=> L-Phenylalanine + H2O + CO2 (R00691, EC 4.2.1.51). Catalysed by prephenate dehydratase: MicB006_6234.
- Indoleglycerol phosphate <=> Indole. Indoleglycerol phosphate <=> Indole + D-Glyceraldehyde 3-phosphate (R02340, EC 4.2.1.20). Catalysed by tryptophan synthase alpha chain: MicB006_3419; tryptophan synthase beta chain: MicB006_3420.
- Indole => L-Tryptophan. L-Serine + Indole <=> L-Tryptophan + H2O (R00674, EC 4.2.1.20). Catalysed by tryptophan synthase alpha chain: MicB006_3419; tryptophan synthase beta chain: MicB006_3420.

Compounds on the reference map, across all species
Phosphoenolpyruvate; L-Tryptophan; L-Phenylalanine; L-Tyrosine; Anthranilate; 5-Phospho-alpha-D-ribose 1-diphosphate; Phenylpyruvate; 3,4-Dihydroxybenzoate; Chorismate; Prephenate; D-Erythrose 4-phosphate; Quinate; D-Fructose 1,6-bisphosphate; L-Aspartate 4-semialdehyde; Indole; Shikimate; 3-Hydroxybenzoate; L-Arogenate; 3-Dehydroquinate; D-Fructose 1-phosphate; 3-(4-Hydroxyphenyl)pyruvate; 5-O-(1-Carboxyvinyl)-3-phosphoshikimate; 1-(2-Carboxyphenylamino)-1-deoxy-D-ribulose 5-phosphate; 3-Dehydroshikimate; Shikimate 3-phosphate; Indoleglycerol phosphate; N-(5-Phospho-D-ribosyl)anthranilate; 2-Dehydro-3-deoxy-D-arabino-heptonate 7-phosphate; 6-Deoxy-5-ketofructose 1-phosphate; 2-Amino-3,7-dideoxy-D-threo-hept-6-ulosonic acid; L-Homophenylalanine; 2-Oxo-4-phenylbutyric acid; 2-Benzylmalic acid; 3-Benzylmalic acid; (4R,5R)-4,5-Dihydroxycyclohexa-1(6),2-diene-1-carboxylate

Related pathways
- Glycolysis / Gluconeogenesis; Pentose phosphate pathway; Ubiquinone and other terpenoid-quinone biosynthesis; Tyrosine metabolism; Phenylalanine metabolism; Benzoate degradation; Tryptophan metabolism; Carbon fixation by Calvin cycle; Folate biosynthesis; Biosynthesis of siderophore group nonribosomal peptides; Biosynthesis of enediyne antibiotics
